AGORA2 Streptococcus mutans TCI 82: Urea cycle
Organism: Streptococcus mutans TCI 82
7 reactions and 8 genes.

- Acetyl-CoA + L-glutamate -> N-acetyl-L-glutamate(2-) + CoA + H+ in the cytosol. N-acetylglutamate synthase (EC 2.3.1.1), encoded by K5E_RS0102980.
- 2-acetamido-5-oxopentanoate + NADP+ + phosphate <-> N-acetyl-L-gamma-glutamyl phosphate(3-) + H+ + NADPH in the cytosol. N-acetyl-g-glutamyl-phosphate reductase (EC 1.2.1.38), encoded by argC or K5E_RS0102975.
- L-Glutamate 5-semialdehyde -> 1-Pyrroline-5-carboxylate + H2O + H+ in the cytosol. L-Glutamate 5-Semialdehyde Dehydratase (Spontaneous), no gene assigned.
- L-arginine + Glycine <-> guanidinoacetic acid + Ornithine in the cytosol. Glycine Amidinotransferase, Cytosolic (EC 2.1.4.1), encoded by K5E_RS0102195.
- Carbamoyl phosphate + Ornithine <-> L-citrulline + H+ + phosphate in the cytosol. ornithine carbamoyltransferase (EC 2.1.3.3), encoded by K5E_RS0102530 or WP_002279798.1.
- H+ + Ornithine -> CO2 + Putrescine in the cytosol. Ornithine Decarboxylase (EC 4.1.1.17), encoded by WP_002262554.1 or K5E_RS0107765.
- S-Adenosylmethioninamine + Putrescine -> 5-Methylthioadenosine + H+ + Spermidine in the cytosol. Spermidine Synthase (EC 2.5.1.16), no gene assigned.

Genes: K5E_RS0102980, argC, K5E_RS0102975, K5E_RS0102195, K5E_RS0102530, WP_002279798.1, WP_002262554.1, K5E_RS0107765